Atrazine degradation in Lactobacillus sp. UBA5813
Subsystem of Lactobacillus sp. UBA5813 (Tjmoutinho/Lactobacillus), a genome-scale metabolic model of Lactobacillus sp. UBA5813. It holds 4 reactions and 3 genes.
The model file names no subsystems; reactions are grouped by the subsystem or pathway that their identifiers have in BiGG, VMH, KEGG or MetaCyc, so a group may be only a fragment of its pathway.

- H2O + H+ + Cyromazine <-> NH3 + N-Cyclopropylammeline in the cytosol. rxn04779 (EC 3.5.4.-), encoded by 1946729_._3_._peg_._522.
- H2O + H+ + N-Cyclopropylammeline <-> NH3 + N-Cyclopropylammelide in the cytosol. rxn04780 (EC 3.5.4.-), encoded by 1946729_._3_._peg_._522.
- H2O + H+ + N-Cyclopropylammelide <-> Cyanuric acid + Cyclopropylamine in the cytosol. rxn04781 (EC 3.5.4.-), encoded by 1946729_._3_._peg_._522.
- H2O + Biuret <-> NH3 + Allophanate in the cytosol. biuret amidohydrolase (EC 3.5.1.84), encoded by 1946729_._3_._peg_._1543 or 1946729_._3_._peg_._1665.